AGORA2 Escherichia coli MS 198 1: Aminobenzoate degradation
Organism: Escherichia coli MS 198 1
6 reactions and 8 genes.

- 4-hydroxybenzoate + H+ ⇌ CO2 + Phenol in the cytosol. 4 hydroxybenzoate carboxy lyase phenol forming, encoded by HMPREF9552_RS08455.
- 4-nitrophenyl phosphate(2-) + H2O → H+ + phosphate + 4-Hydroxynitrobenzene, p-Nitrophenol in the cytosol. 4-Nitrophenyl phosphate phosphohydrolase (EC 3.1.3.1, 3.1.3.2, 3.1.3.41), encoded by (WP_000814390.1 or HMPREF9552_RS05395) or WP_000114248.1.
- anthranilate + ATP ⇌ N-Adenylylanthranilate + Diphosphate in the cytosol. ATP:anthranilate N-adenylyltransferase, encoded by HMPREF9552_RS03915.
- 4-Aminobenzoate + 2 H+ + NADPH + O2 → 4-Aminophenol + CO2 + H2O + NADP+ in the cytosol. 4-aminobenzoate,NADPH:oxygen oxidoreductase (1-hydroxylating, decarboxylating), encoded by HMPREF9552_RS10000 or WP_001175460.1.
- 4-Aminobenzoate + 2 H+ + NADH + O2 → 4-Aminophenol + CO2 + H2O + NAD+ in the cytosol. 4-aminobenzoate,NADH:oxygen oxidoreductase (1-hydroxylating, decarboxylating), encoded by HMPREF9552_RS10000 or WP_001175460.1.
- Benzamide + H2O → benzoate + Ammonium in the cytosol. Acylamide aminohydrolase (EC 3.5.1.4), encoded by HMPREF9552_RS20430.